One subsystem of KBase model GCF_001263175.1, a genome-scale metabolic model of Vulgatibacter incomptus: 3 reactions and 4 genes.
The model file names no subsystems; reactions are grouped by the subsystem or pathway that their identifiers have in BiGG, VMH, KEGG or MetaCyc, so a group may be only a fragment of its pathway.

1. ATP:D-fructose-6-phosphate 1-phosphotransferase, EC 2.7.1.11
   ATP + D-fructose-6-phosphate <-> ADP + H+ + D-fructose-1,6-bisphosphate  (cytosol)
   Genes: AKJ08_RS03885 and AKJ08_RS00740

2. D-Fructose-1,6-bisphosphate 1-phosphohydrolase, EC 3.1.3.11
   H2O + D-fructose-1,6-bisphosphate -> Phosphate + D-fructose-6-phosphate  (cytosol)
   Genes: AKJ08_RS06295

3. D-fructose-1,6-bisphosphate D-glyceraldehyde-3-phosphate-lyase (glycerone-phosphate-forming), EC 4.1.2.13
   D-fructose-1,6-bisphosphate <-> Glycerone-phosphate + Glyceraldehyde3-phosphate  (cytosol)
   Genes: AKJ08_RS01495

Genes: AKJ08_RS03885, AKJ08_RS00740, AKJ08_RS06295, AKJ08_RS01495

Subsystem: Methane metabolism